One subsystem of Enterobacter-Hormaechei (paromita98/RECONSTRUCTION-OF-GENOME-SCALE-METABOLIC-MODEL), a genome-scale metabolic model of Enterobacter hormaechei: 8 reactions and 6 genes.

1. Phosphoenolpyruvate:UDP-N-acetyl-D-glucosamine 1-carboxyvinyl-transferase, EC 2.5.1.7
   Phosphoenolpyruvate + UDP-N-acetylglucosamine => Phosphate + UDP-N-acetylglucosamine enolpyruvate  (cytosol)
   Genes: NZ_CP035385_1_4244471_4243224
   KEGG R00660; MetaNetX MNXR105032

2. UDP-N-acetylmuramate:NADP+ oxidoreductase, EC 1.3.1.98, 1.1.1.158
   H+ + NADH + UDP-N-acetylglucosamine enolpyruvate => NAD + UDP-MurNAc  (cytosol)
   Genes: NZ_CP035385_1_4600007_4598973
   MetaNetX MNXR108012

3. UDP-N-acetylmuramate:L-alanine ligase (ADP-forming), EC 6.3.2.8
   ATP + L-Alanine + UDP-MurNAc => Phosphate + H+ + ADP + UDP-N-acetylmuramoyl-L-alanine  (cytosol)
   Genes: NZ_CP035385_1_726586_728028
   MetaNetX MNXR105039

4. UDP-N-acetylmuramate:NADP+ oxidoreductase, EC 1.3.1.98, 1.1.1.158
   H+ + NADPH + UDP-N-acetylglucosamine enolpyruvate => NADP + UDP-MurNAc  (cytosol)
   Genes: NZ_CP035385_1_4600007_4598973
   MetaNetX MNXR105041

5. D-AlanineD-Alanine ligase (ADP-forming), EC 6.3.2.4
   ATP + 2 D-Alanine => Phosphate + H+ + ADP + Ala-Ala  (cytosol)
   Genes: NZ_CP035385_1_728063_728965 or NZ_CP035385_1_967463_966372
   KEGG R01150; MetaNetX MNXR95678

6. UDP-N-acetylmuramoyl-L-alanyl-D-glutamyl-L-lysine:alanyl-D-alanine ligase (ADP-forming), EC 6.3.2.10
   ATP + Ala-Ala + UDP-N-acetylmuramoyl-L-alanyl-D-glutamyl-L-lysine => Phosphate + H+ + ADP + UDP-N-acetylmuramoyl-L-alanyl-D-glutamyl-L-lysyl-D-alanyl-D-alanine  (cytosol)

7. UDP-N-acetylmuramoyl-L-alanyl-D-glutamyl-meso-2,6-diaminoheptanedioate:D-alanyl-D-alanine ligase(ADP-forming), EC 6.3.2.10
   ATP + Ala-Ala + UDP-N-acetylmuramoyl-L-alanyl-D-gamma-glutamyl-meso-2-6-diaminopimelate => Phosphate + H+ + ADP + UDP-N-acetylmuramoyl-L-alanyl-D-glutamyl-6-carboxy-L-lysyl-D-alanyl- D-alanine  (cytosol)
   KEGG R04617; MetaNetX MNXR109004

8. UDP-N-acetylmuramoyl-L-alanyl-D-glutamate:(L)-meso-2,6-diaminoheptanedioate gamma-ligase (ADP-forming), EC 6.3.2.13
   ATP + meso-2,6-Diaminopimelate + UDP-N-acetylmuramoyl-L-alanyl-D-glutamate => Phosphate + H+ + ADP + UDP-N-acetylmuramoyl-L-alanyl-D-gamma-glutamyl-meso-2-6-diaminopimelate  (cytosol)
   Genes: NZ_CP035385_1_719050_720438
   KEGG R02788; MetaNetX MNXR107722

Subsystem: UDP-N-acetylmuramoyl-pentapeptide biosynthesis III (meso-diaminopimelate containing)